Sulfur metabolism in Escherichia coli P0305260 15
Subsystem of AGORA2 Escherichia coli P0305260 15, a genome-scale metabolic model of Escherichia coli P0305260 15, version 2.01. It holds 8 reactions and 10 genes.

1. Adenosine phosphosulfate reductase (Menaquinol), EC 1.8.4.8
   Menaquinol 8 + Phosphoadenosine phosphosulfate -> 2 H+ + Menaquinone 8 + adenosine 3,5-bismonophosphate(4-) + Sulfite  (cytosol)
   Genes: 1116088.3.2892_12.peg

2. sulfite reductase (NADPH2), EC 1.8.1.2
   5 H+ + 3 NADPH + Sulfite -> 3 H2O + Hydrogen sulfide + 3 NADP+  (cytosol)
   Genes: 1116088.3.2893_14.peg or 1116088.3.2894_15.peg

3. Thiosulfate Sulfurtransferase, EC 2.8.1.1
   hydrogen cyanide + thiosulfate(2-) <-> H+ + Sulfite + thiocyanate  (cytosol)
   Genes: ECP030526015_RS18575

4. Sulfate adenyltransferase, EC 2.7.7.4
   ATP + GTP + H2O + sulfate -> 5-adenylyl sulfate(2-) + GDP + phosphate + Diphosphate  (cytosol)
   Genes: ECP030526015_RS14840 and ECP030526015_RS14835

5. Taurine dioxygenase, EC 1.14.11.17
   2-Oxoglutarate + O2 + Taurine -> Aminoacetaldehyde + CO2 + H+ + Sulfite + Succinate  (cytosol)
   Genes: ECP030526015_RS02300

6. FMN-dependent monooxygenase taurine
   Reduced FMN + O2 + Taurine -> Aminoacetaldehyde + FMN + H2O + H+ + Sulfite  (cytosol)
   Genes: ECP030526015_RS05260

7. AMP,sulfite:thioredoxin-disulfide oxidoreductase(adenosine-5-phosphosulfate-forming), EC 1.8.4.10
   H2O + Phosphoadenosine phosphosulfate + Reduced thioredoxin -> AMP + 2 H+ + phosphate + Sulfite + Oxidized thioredoxin  (cytosol)
   Genes: ECP030526015_RS14890 and unknown gene

8. Thioredoxin reductase (EC 1.8.1.9)
   H+ + NADPH + Oxidized thioredoxin <-> NADP+ + Reduced thioredoxin  (cytosol)
   Genes: ECP030526015_RS05020